AGORA 1.03 Bacillus vallismortis DV1-F-3: Valine, leucine, and isoleucine metabolism
Organism: Bacillus vallismortis DV1-F-3
42 reactions and 40 genes.

- (R)-2,3-Dihydroxy-3-methylbutanoate => 3-methyl-2-oxobutanoate + H2O in the cytosol. dihydroxy-acid dehydratase (2,3-dihydroxy-3-methylbutanoate) (EC 4.2.1.9), encoded by 1051502.3.peg.293.
- 3-methyl-2-oxobutanoate + H+ + Thiamine diphosphate => 2-Methyl-1-hydroxypropyl-TPP + CO2 in the cytosol. Branched-chain alpha-keto acid dehydrogenase, E1 component, beta subunit (EC 1.2.4.4), encoded by g.23549.CDS.356 and g.23549.CDS.858.
- 2-Methyl-1-hydroxypropyl-TPP + lipoamide <=> S-(2-Methylpropanoyl)-dihydrolipoamide + Thiamine diphosphate in the cytosol. LPAMMPT, encoded by g.23549.CDS.858 and g.23549.CDS.356.
- dihydrolipoamide + isobutyryl-CoA(4-) <=> S-(2-Methylpropanoyl)-dihydrolipoamide + CoA in the cytosol. 2-methylpropanoyl-coa[c]:enzyme N6-(dihydrolipoyl)lysine, encoded by g.23549.CDS.719 or g.23549.CDS.167.
- 3-methyl-2-oxopentanoate + H+ + Thiamine diphosphate => 2-Methyl-1-hydroxybutyl-TPP + CO2 in the cytosol. 3 methyl 2 oxopentanoate decarboxylase, encoded by g.23549.CDS.858 and g.23549.CDS.356.
- 2-Methyl-1-hydroxybutyl-TPP + lipoamide <=> S-(2-Methylbutanoyl)-dihydrolipoamide + Thiamine diphosphate in the cytosol. LPAMMBT2, encoded by g.23549.CDS.356 and g.23549.CDS.858.
- 2-methylbutanoyl-CoA(4-) + dihydrolipoamide <=> S-(2-Methylbutanoyl)-dihydrolipoamide + CoA in the cytosol. (S)-2-methylbutanoyl-CoA:enzyme N6-(dihydrolipoyl)lysine S-(2-methylbutanoyl)transferase, encoded by g.23549.CDS.719 or g.23549.CDS.167.
- dihydrolipoamide + Isovaleryl-CoA <=> S-(2-Methylbutanoyl)-dihydrolipoamide + CoA in the cytosol. 3-methylbutanoyl-CoA:enzyme N6-(dihydrolipoyl)lysine, encoded by g.23549.CDS.167 or g.23549.CDS.719.
- 4-methyl-2-oxopentanoate + H+ + Thiamine diphosphate => 3-Methyl-1-hydroxybutyl-TPP + CO2 in the cytosol. 4-methyl-2-oxopentanoate decarboxylase, encoded by g.23549.CDS.356 and g.23549.CDS.858.
- 3-Methyl-1-hydroxybutyl-TPP + lipoamide <=> S-(3-Methylbutanoyl)-dihydrolipoamide + Thiamine diphosphate in the cytosol. LPAMMBT, encoded by g.23549.CDS.858 and g.23549.CDS.356.
- 2-Oxobutanoate + Hydroxy ethyl Thiamin diphosphate <=> (S)-2-Aceto-2-hydroxybutanoate + Thiamine diphosphate in the cytosol. (S)-2-Aceto-2-hydroxybutanoate pyruvate-lyase (carboxylating), encoded by 1051502.3.peg.1281 or 1051502.3.peg.2849 or 1051502.3.peg.2850.
- (S)-2-Aceto-2-hydroxybutanoate <=> (R)-3-Hydroxy-3-methyl-2-oxopentanoate in the cytosol. (S)-2-Aceto-2-hydroxybutanoate isomerase, encoded by g.23549.CDS.2083 or g.23549.CDS.2083.
- (R)-2,3-Dihydroxy-3-methylpentanoate + NADP+ <=> (R)-3-Hydroxy-3-methyl-2-oxopentanoate + H+ + NADPH in the cytosol. (R)-2,3-Dihydroxy-3-methylpentanoate:NADP+ oxidoreductase, encoded by g.23549.CDS.2083 or g.23549.CDS.2083.
- (S)-2-Aceto-2-hydroxybutanoate + H+ + NADPH <=> (R)-2,3-Dihydroxy-3-methylpentanoate + NADP+ in the cytosol. ketol-acid reductoisomerase (2-Acetolactate) (EC 1.1.1.86), encoded by 1051502.3.peg.2851.
- (R)-2,3-Dihydroxy-3-methylpentanoate => 3-methyl-2-oxopentanoate + H2O in the cytosol. Dihydroxy-acid dehydratase (2,3-dihydroxy-3-methylpentanoate) (EC 4.2.1.9), encoded by 1051502.3.peg.293.
- 2-Oxoglutarate + L-isoleucine <=> 3-methyl-2-oxopentanoate + L-glutamate(1-) in the cytosol. Isoleucine Transaminase (EC 2.6.1.42), encoded by 1051502.3.peg.4164.
- H2O + L-isoleucine + NAD+ <=> 3-methyl-2-oxopentanoate + H+ + NADH + Ammonium in the cytosol. ile-L[c]:nad[c]+ oxidoreductase(deaminating), encoded by 1051502.3.peg.667.
- 3-methyl-2-oxopentanoate + CoA + NAD+ => 2-methylbutanoyl-CoA(4-) + CO2 + NADH in the cytosol. 2-oxoisovalerate dehydrogenase (acylating; 3-methyl-2-oxopentanoate) (EC 1.2.1, 1.2.1.25), no gene assigned.
- 2 2-methylbutanoyl-CoA(4-) + O2 => 2 2-methylcrotonoyl-CoA(4-) + 2 H2O in the cytosol. (S)-2-methylbutanoyl-CoA:oxygen 2,3-oxidoreductase (EC 1.3.99.2), encoded by g.23549.CDS.1381 or g.23549.CDS.1225 or g.23549.CDS.4131 or g.23549.CDS.336 or g.23549.CDS.1997.
- 2-Oxoglutarate + L-leucine <=> 4-methyl-2-oxopentanoate + L-glutamate(1-) in the cytosol. Leucine Transaminase (EC 2.6.1.42, 2.6.1.6, 2.6.1.67), encoded by 1051502.3.peg.4164.
- H2O + L-leucine + NAD+ <=> 4-methyl-2-oxopentanoate + H+ + NADH + Ammonium in the cytosol. L-leucine:NAD+ oxidoreductase(deaminating) (EC 1.4.1.9), encoded by 1051502.3.peg.667.
- 4-methyl-2-oxopentanoate + CoA + NAD+ <=> CO2 + Isovaleryl-CoA + NADH in the cytosol. 2-oxoisovalerate dehydrogenase (acylating; 4-methyl-2-oxopentaoate) (EC 1.2.1, 1.2.1.25), no gene assigned.
- FAD + Isovaleryl-CoA <=> 3-methylbut-2-enoyl-CoA(4-) + FADH2 in the cytosol. 3-Methylbutanoyl-CoA:(acceptor) 2,3-oxidoreductase, encoded by g.23549.CDS.3571.
- 3-methylbut-2-enoyl-CoA(4-) + ATP + Bicarbonate <=> trans-3-methylglutaconyl-CoA(5-) + ADP + H+ + phosphate in the cytosol. Methylcrotonyl-CoA carboxylase, encoded by g.23549.CDS.3542 and g.23549.CDS.3017.
- Hydroxymethylglutaryl-CoA <=> trans-3-methylglutaconyl-CoA(5-) + H2O in the cytosol. (S)-3-Hydroxy-3-methylglutaryl-CoA hydro-lyase, encoded by g.23549.CDS.3869 or g.23549.CDS.3869.
- 2-Oxoglutarate + L-valine <=> 3-methyl-2-oxobutanoate + L-glutamate(1-) in the cytosol. Valine Transaminase (EC 2.6.1.42, 2.6.1.6), encoded by 1051502.3.peg.4164.
- 3-Carboxy-3-hydroxy-4-methylpentanoate + CoA + H+ <=> 3-methyl-2-oxobutanoate + Acetyl-CoA + H2O in the cytosol. 3-methyl-2-oxobutanoate synthase, encoded by 1051502.3.peg.107 or 1051502.3.peg.2852.
- H2O + NAD+ + L-valine <=> 3-methyl-2-oxobutanoate + H+ + NADH + Ammonium in the cytosol. Valine dehydrogenase (NAD+), encoded by g.23549.CDS.535.
- 3-methyl-2-oxobutanoate + CoA + NAD+ => CO2 + isobutyryl-CoA(4-) + NADH in the cytosol. 2-oxoisovalerate dehydrogenase (acylating; 3-methyl-2-oxobutanoate) (EC 1.2.1.25), no gene assigned.
- 2 isobutyryl-CoA(4-) + O2 => 2 2-Methylprop-2-enoyl-CoA + 2 H2O in the cytosol. acyl-CoA dehydrogenase (Isobutiryl-CoA) (EC 1.3.99.2), encoded by g.23549.CDS.1381 or g.23549.CDS.1225 or g.23549.CDS.4131 or g.23549.CDS.336 or g.23549.CDS.1997.
- H+ + pyruvate + Thiamine diphosphate => CO2 + Hydroxy ethyl Thiamin diphosphate in the cytosol. pyruvatethiamin diphosphate acetaldehydetransferase, encoded by 1051502.3.peg.1281 or 1051502.3.peg.2849 or 1051502.3.peg.2850.
- (S)-2-Acetolactate + Thiamine diphosphate <=> Hydroxy ethyl Thiamin diphosphate + pyruvate in the cytosol. 2-Acetolactate pyruvate-lyase (carboxylating) (EC 2.2.1.6), encoded by 1051502.3.peg.1281 or 1051502.3.peg.2849 or 1051502.3.peg.2850.
- S-Acetyldihydrolipoamide + Thiamine diphosphate => Hydroxy ethyl Thiamin diphosphate + lipoamide in the cytosol. Lipoamide synthase, encoded by g.23549.CDS.664 and g.23549.CDS.1389.
- 3-hydroxy-2-methylpropanoate + NAD+ => 2-methyl-3-oxopropanoate + H+ + NADH in the cytosol. 3 hydroxyisobutyrate dehydrogenase, encoded by g.23549.CDS.2624 or g.23549.CDS.2760.
- 3-Carboxy-2-hydroxy-4-methylpentanoate + NAD+ <=> 3-Carboxy-4-methyl-2-oxopentanoate + H+ + NADH in the cytosol. 3-isopropylmalate dehydrogenase (EC 1.1.1.85), encoded by 1051502.3.peg.111 or 1051502.3.peg.2001 or 1051502.3.peg.2853.
- 3-Carboxy-4-methyl-2-oxopentanoate + H+ => 4-methyl-2-oxopentanoate + CO2 in the cytosol. 2-Oxo-4-methyl-3-carboxypentanoate decarboxylation (EC 1.1.1.85), encoded by g.23549.CDS.130 or g.23549.CDS.2175 or g.23549.CDS.2346.
- 3-Carboxy-2-hydroxy-4-methylpentanoate <=> 2-Isopropylmaleate + H2O in the cytosol. 3-isopropylmalate dehydratase (EC 4.2.1.33), encoded by 1051502.3.peg.2854 or 1051502.3.peg.2855.
- 2-Isopropylmaleate + H2O <=> 3-Carboxy-3-hydroxy-4-methylpentanoate in the cytosol. 2-isopropylmalate hydratase (EC 4.2.1.33), encoded by g.23549.CDS.2603 or g.23549.CDS.2229 or (g.23549.CDS.2603 and g.23549.CDS.2229).
- (R)-2,3-Dihydroxy-3-methylbutanoate + NADP+ <=> (S)-2-Acetolactate + H+ + NADPH in the cytosol. ketol-acid reductoisomerase (2,3-dihydroxy-3-methylbutanoate) (EC 1.1.1.383, 1.1.1.86), encoded by 1051502.3.peg.2851.
- (S)-2-Acetolactate <=> 2-Oxo-3-hydroxyisovalerate in the cytosol. (S)-2-Acetolactate isomerase, encoded by g.23549.CDS.2083.
- (R)-2,3-Dihydroxy-3-methylbutanoate + NADP+ <=> 2-Oxo-3-hydroxyisovalerate + H+ + NADPH in the cytosol. ketol-acid reductoisomerase (2,3-dihydroxy-3-methylbutanoate), encoded by 1051502.3.peg.2851.
- 2-methylacetoacetyl-CoA(4-) + CoA => Acetyl-CoA + Propanoyl-CoA in the cytosol. 2-Methylacetyl-CoA thiolase (EC 2.3.1.16, 2.3.1.9), encoded by g.23549.CDS.360 or g.23549.CDS.2873.